A KEGG organism pathway
Organism: Synechocystis sp. PCC 6714 (Prokaryotes > Bacteria > Cyanobacteriota > Synechocystis)
Genes are placed on KEGG's reference pathway by orthology. The organism may not use every step.

[Interactions and regulation (reference wiring, genes placed by orthology)]
  D082_07820 [acrA]/D082_30000 [acrA] binds D082_04310 [acrB]/D082_27110 [acrB]/D082_29990 [acrB].
  lpxA activates KDO2-lipid A.

[Genes]
  amiA (D082_00380): N-acetylmuramoyl-L-alanine amidase [K01448; EC 3.5.1.28]
  amiA (D082_23090): N-acetylmuramoyl-L-alanine amidase [K01448; EC 3.5.1.28]
  amiA (D082_26360): N-acetylmuramoyl-L-alanine amidase [K01448; EC 3.5.1.28]
  D082_15390: hypothetical protein [K19236]
  D082_07820: putative Co/Zn/Cd efflux system membrane fusion protein [K03585]
  D082_30000: putative RND efflux membrane fusion protein [K03585]
  D082_04310: Acriflavin resistance plasma membrane protein [K18138]
  D082_27110: RND efflux system, inner membrane transporter CmeB [K18138]
  D082_29990: Cobalt-zinc-cadmium resistance protein CzcA; Cation efflux system protein CusA [K18138]
  lpxA (D082_08930): Acyl-[acyl-carrier-protein]--UDP-N-acetylglucosamine O-acyltransferase [K00677; EC 2.3.1.129]

The pathway described above: Cationic antimicrobial peptide (CAMP) resistance - Synechocystis sp. PCC 6714
KEGG pathway syj01503
Class: Human Diseases > Drug resistance: antimicrobial

Cationic antimicrobial peptides (CAMPs) play an important role in host defense against microbial infection and are key components of the innate immune response. These are found among all classes of life ranging from prokaryotes to humans. In addition to the natural peptides, thousands of synthetic variants have been produced. CAMPs weaken the integrity of the bacterial inner and outer membranes and subsequently kill bacterial cells. On the other hand, bacteria have developed a number of mechanisms against CAMPs. These resistance mechanisms include decreased affinity to CAMPs by substitution of anionic cell surface constituents with cationic molecules; biosynthesis and crosslinking of cell envelope components; external trapping mechanisms that bind or neutralize the CAMPs by direct secretion of proteins, or the release of CAMPs binding molecules from the host cell surface; membrane efflux pumps; and production of peptidases.
